glycogen degradation I in an organism or community that the file does not name
Subsystem of L_lactis_310 (DriesClose/Validation-PaRMMoSaHN), a genome-scale metabolic model of an organism or community that the file does not name. It holds 24 reactions and 7 genes.

1. sucrose glucohydrolase, EC 3.2.1.26, 3.2.1.48
   H2O + Sucrose => D-Glucose + D-Fructose  (cytosol)
   Genes: MAHDIM_03940 or MAHDIM_04270

2. ATP:D-glucose 6-phosphotransferase, EC 2.7.1.1, 2.7.1.2
   D-Glucose + ATP => H+ + ADP + D-glucose-6-phosphate  (cytosol)
   Genes: MAHDIM_11645

3. alpha-D-Glucose 1-phosphate 1,6-phosphomutase, EC 5.4.2.2, 2.7.5.1
   Glucose-1-phosphate <=> D-glucose-6-phosphate  (cytosol)

4. Amylomaltase (maltotriose), EC 2.4.1.25, 2.4.1.3
   Maltose + Amylotriose <=> D-Glucose + Maltotetraose  (cytosol)
   Genes: MAHDIM_08105 or MAHDIM_09455

5. Amylomaltase (maltotetraose), EC 2.4.1.25, 2.4.1.3
   Maltose + Maltotetraose <=> D-Glucose + Maltopentaose  (cytosol)
   Genes: MAHDIM_08105 or MAHDIM_09455

6. Amylomaltase (maltopentaose), EC 2.4.1.25, 2.4.1.3
   Maltose + Maltopentaose <=> D-Glucose + Maltohexaose  (cytosol)
   Genes: MAHDIM_08105 or MAHDIM_09455

7. Amylomaltase (maltohexaose), EC 2.4.1.25, 2.4.1.3
   Maltose + Maltohexaose <=> D-Glucose + Maltoheptaose  (cytosol)
   Genes: MAHDIM_08105 or MAHDIM_09455

8. D-Ribose 1,5-phosphomutase, EC 5.4.2.7, 2.7.5.6
   Ribose 1-phosphate <=> ribose-5-phosphate  (cytosol)
   Genes: MAHDIM_05740

9. alpha-D-Hexose 1-phosphate 1,6-phosphomutase, EC 5.4.2.2, 2.7.5.1
   alpha-D-Hexose 1-phosphate <=> alpha-D-Hexose 6-phosphate  (cytosol)

10. Maltodextrin glucosidase (maltotriose), EC 3.2.1.20
   H2O + Amylotriose => Maltose + D-Glucose  (cytosol)
   Genes: MAHDIM_04270

11. maltose glucohydrolase, EC 3.2.1.20
   H2O + Maltose => 2 D-Glucose  (cytosol)
   Genes: MAHDIM_04270

12. 1,4-alpha-D-Glucan:orthophosphate alpha-D-glucosyltransferase, EC 2.4.1.1
   Phosphate + Starch => Glucose-1-phosphate + Amylose  (cytosol)
   Genes: MAHDIM_04265

13. glycogen phosphorylase, EC 2.4.1.1
   Phosphate + branching glycogen <=> Glucose-1-phosphate + glycogen(n-1)branch  (cytosol)
   Genes: MAHDIM_04265

14. alpha-D-glucose 1,6-phosphomutase, EC 5.4.2.2, 2.7.5.1
   Glucose-1-phosphate <=> beta-D-Glucose 6-phosphate  (cytosol)

15. Maltodextrin glucosidase (dextrin), EC 3.2.1.20
   5 H2O + Dextrin => 6 D-Glucose  (cytosol)
   Genes: MAHDIM_04270

16. maltose glucohydrolase, EC 3.2.1.20
   H2O + alpha-Maltose => 2 ALPHA-D-GLUCOSE  (cytosol)
   Genes: MAHDIM_04270

17. ATP:alpha-D-glucose 6-phosphotransferase, EC 2.7.1.1, 2.7.1.2
   ATP + ALPHA-D-GLUCOSE => H+ + ADP + 6-O-phosphonato-alpha-D-glucopyranose  (cytosol)
   Genes: MAHDIM_11645

18. maltose glucohydrolase, EC 3.2.1.20
   H2O + beta-Maltose => 2 ALPHA-D-GLUCOSE  (cytosol)
   Genes: MAHDIM_04270

19. sucrose glucohydrolase, EC 3.2.1.20
   H2O + Sucrose => beta-D-Glucose + D-Fructose  (cytosol)
   Genes: MAHDIM_04270

20. ATP:beta-D-glucose 6-phosphotransferase, EC 2.7.1.1, 2.7.1.2
   beta-D-Glucose + ATP => H+ + ADP + beta-D-Glucose 6-phosphate  (cytosol)
   Genes: MAHDIM_11645

21. sucrose glucohydrolase, EC 3.2.1.20
   H2O + Sucrose => D-Fructose + ALPHA-D-GLUCOSE  (cytosol)
   Genes: MAHDIM_04270

22. D-Ribose 1,5-phosphomutase, EC 5.4.2.7, 2.7.5.6
   Ribose 1-phosphate <=> alpha-D-Ribose 5-phosphate  (cytosol)
   Genes: MAHDIM_05740

23. R06185, EC 2.4.1.1
   Phosphate + Dextrin => Glucose-1-phosphate + Amylose  (cytosol)
   Genes: MAHDIM_04265

24. maltodextrin glucosidase, EC 3.2.1.20
   3 H2O + Maltodextrin => 4 D-Glucose  (cytosol)
   Genes: MAHDIM_04270